One subsystem of modelPP_Insulin (edkerk/pcSecYeastSpecies), a genome-scale metabolic model of Komagataella phaffii GS115: 6211 reactions and 186 genes (part 20 of 32).
The model file names no subsystems; reactions are grouped by the subsystem or pathway that their identifiers have in BiGG, VMH, KEGG or MetaCyc, so a group may be only a fragment of its pathway.

reaction | equation | compartment | EC | gene rule | PMID
PAS chr3 0454 OG M1 M8 GNG G4 GOG G1 mature GLER COPI uncoating and fission Rer1p Ret2p Cop1p Sec27p Sec21p Bet1p | PAS_chr3_0454_OG_M1_M8_GNG_G4_GOG_G1_mature_COPI_G1 [cytoplasm] => PAS_chr3_0454_mature [endoplasmic reticulum] | several | - | - | -
PAS_chr3_0454_OG_M1_M8_GNG_G4_GOG_G1_mature_GLER3_final demand | PAS_chr3_0454_mature [endoplasmic reticulum] => PAS_chr3_0454_folding [endoplasmic reticulum membrane] | several | - | - | -
GPIAT_no_2_fwd_complex_formation | PAS_chr3_0454_folding [endoplasmic reticulum membrane] => GPIAT_no_2_fwd_complex [cytoplasm] | several | - | - | -
GPIAT_no_2_rvs_complex_formation | PAS_chr3_0454_folding [endoplasmic reticulum membrane] => GPIAT_no_2_rvs_complex [cytoplasm] | several | - | - | -
Importing PAS_chr3_0460 into m | PAS_chr3_0460_peptide [cytoplasm] => PAS_chr3_0460_peptide [mitochondrion] | several | - | - | -
export PAS_chr3_0460 subunit from m | PAS_chr3_0460_subunit [mitochondrion] => PAS_chr3_0460_subunit [cytoplasm] | several | - | - | -
Importing PAS_chr3_0462 into m | PAS_chr3_0462_peptide [cytoplasm] => PAS_chr3_0462_peptide [mitochondrion] | several | - | - | -
export PAS_chr3_0462 subunit from m | PAS_chr3_0462_subunit [mitochondrion] => PAS_chr3_0462_subunit [cytoplasm] | several | - | - | -
PAS_chr3_0467_Post_translation_PSTA_sec_BIP_NEFS_complex | 13 H2O [cytoplasm] + 13 ATP [cytoplasm] + PAS_chr3_0467_translocate_3 [cytoplasm] => 13 H+ [cytoplasm] + 13 Phosphate [cytoplasm] + 13 ADP [cytoplasm] + PAS_chr3_0467 [endoplasmic reticulum] | several | - | - | -
PAS_chr3_0467_Signal peptidase | H2O [cytoplasm] + PAS_chr3_0467_translocate_3 [cytoplasm] => PAS_chr3_0467 [endoplasmic reticulum] + PAS_chr3_0467_sp [endoplasmic reticulum] | several | - | - | -
PAS_chr3_0467_export sp to cytosol | PAS_chr3_0467_sp [endoplasmic reticulum] => PAS_chr3_0467_sp [cytoplasm] | several | - | - | -
PAS chr3 0467 GPI G6 M9 ERADM sec Sbh1p Sss1p Ssh1p Cdc48p Ubx2p Ufd1p Npl4p complex | 8 Ubiquitin_for_Transfer [cytoplasm] + PAS_chr3_0467_GPI_G6_M9_misf_G5 [endoplasmic reticulum] => 8 Ubiquitin [cytoplasm] + PAS_chr3_0467_GPI_G6_M9_misf_G6 [cytoplasm] | several | - | - | -
PAS chr3 0467 GPI G6 M9 ERAD sec Dsk2p Rad23p Png1p Uba1p complex | PAS_chr3_0467_GPI_G6_M9_misf_G6 [cytoplasm] => 2 N-Acetyl-D-glucosamine 1-phosphate [cytoplasm] + 7 D-Mannose [endoplasmic reticulum] + PAS_chr3_0467_misfolding [cytoplasm] | several | - | - | -
PAS_chr3_0467_GPI_G6_M8_COPII_GPI_ERGLB_Sec13p_Sec31p_Sec16p_Sed4p_Sec5p_Sec17p COPII formation | PAS_chr3_0467_GPI_G6_M8_GPI_G1_COP [endoplasmic reticulum] => PAS_chr3_0467_GPI_G6_M8_GPI_G2_COP [cytoplasm] | several | - | - | -
PAS_chr3_0467_GPI_G6_M8_COPII_GPI_ERGLB_Ypt1p_Uso1p_Bet3p_Bet5p_Trs20p_Trs23p_Trs31p_Trs33p_complex COPII fusion | H2O [cytoplasm] + GTP [cytoplasm] + PAS_chr3_0467_GPI_G6_M8_GPI_G2_COP [cytoplasm] => H+ [cytoplasm] + Phosphate [cytoplasm] + GDP [cytoplasm] + PAS_chr3_0467_GPI_G6_M8 [Golgi] | several | - | - | -
PAS chr3 0467 GPI G6 M8 GNG G4 mature GLER COPI formation Arf1p Gea2p Rer1p Erd2p Cop1p Sec26p Sec27p Sec21p Ret2p Sec28p Ret3p | 2 H2O [cytoplasm] + 2 GTP [cytoplasm] + PAS_chr3_0467_GPI_G6_M8_GNG_G4_mature [Golgi] => 2 H+ [cytoplasm] + 2 Phosphate [cytoplasm] + 2 GDP [cytoplasm] + PAS_chr3_0467_GPI_G6_M8_GNG_G4_mature_COPI_G1 [cytoplasm] | several | - | - | -
PAS chr3 0467 GPI G6 M8 GNG G4 mature GLER COPI uncoating and fission Rer1p Ret2p Cop1p Sec27p Sec21p Bet1p | PAS_chr3_0467_GPI_G6_M8_GNG_G4_mature_COPI_G1 [cytoplasm] => PAS_chr3_0467_mature [endoplasmic reticulum] | several | - | - | -
PAS_chr3_0467_GPI_G6_M8_GNG_G4_mature_GLER3_final demand | PAS_chr3_0467_mature [endoplasmic reticulum] => PAS_chr3_0467_folding [endoplasmic reticulum membrane] | several | - | - | -
TRIGS_PP_no_3_fwd_complex_formation | PAS_chr3_0467_folding [endoplasmic reticulum membrane] => TRIGS_PP_no_3_fwd_complex [cytoplasm] | several | - | - | -
TAGL_PP_no_3_fwd_complex_formation | PAS_chr3_0467_folding [endoplasmic reticulum membrane] => TAGL_PP_no_3_fwd_complex [cytoplasm] | several | - | - | -
EPISTAT_PP_no_1_fwd_complex_formation | PAS_chr3_0467_folding [endoplasmic reticulum membrane] => EPISTAT_PP_no_1_fwd_complex [cytoplasm] | several | - | - | -
ERGSTAT_PP_no_1_fwd_complex_formation | PAS_chr3_0467_folding [endoplasmic reticulum membrane] => ERGSTAT_PP_no_1_fwd_complex [cytoplasm] | several | - | - | -
FECOSTAT_PP_no_1_fwd_complex_formation | PAS_chr3_0467_folding [endoplasmic reticulum membrane] => FECOSTAT_PP_no_1_fwd_complex [cytoplasm] | several | - | - | -
LANOSTAT_PP_no_1_fwd_complex_formation | PAS_chr3_0467_folding [endoplasmic reticulum membrane] => LANOSTAT_PP_no_1_fwd_complex [cytoplasm] | several | - | - | -
ZYMSTAT_PP_no_1_fwd_complex_formation | PAS_chr3_0467_folding [endoplasmic reticulum membrane] => ZYMSTAT_PP_no_1_fwd_complex [cytoplasm] | several | - | - | -
Importing PAS_chr3_0482 into m | PAS_chr3_0482_peptide [cytoplasm] => PAS_chr3_0482_peptide [mitochondrion] | several | - | - | -
export PAS_chr3_0482 subunit from m | PAS_chr3_0482_subunit [mitochondrion] => PAS_chr3_0482_subunit [cytoplasm] | several | - | - | -
PAS_chr3_0489_Post_translation_PSTA_sec_BIP_NEFS_complex | 21 H2O [cytoplasm] + 21 ATP [cytoplasm] + PAS_chr3_0489_translocate_3 [cytoplasm] => 21 H+ [cytoplasm] + 21 Phosphate [cytoplasm] + 21 ADP [cytoplasm] + PAS_chr3_0489 [endoplasmic reticulum] | several | - | - | -
PAS_chr3_0489_Signal peptidase | H2O [cytoplasm] + PAS_chr3_0489_translocate_3 [cytoplasm] => PAS_chr3_0489 [endoplasmic reticulum] + PAS_chr3_0489_sp [endoplasmic reticulum] | several | - | - | -
PAS_chr3_0489_export sp to cytosol | PAS_chr3_0489_sp [endoplasmic reticulum] => PAS_chr3_0489_sp [cytoplasm] | several | - | - | -
PAS_chr3_0489_Survaliancecplx formation of misfoled protein_Yos9p_Hrd1p_Hrd3p | 8 Ubiquitin_for_Transfer [cytoplasm] + PAS_chr3_0489_misf_G5 [endoplasmic reticulum] => 8 Ubiquitin [cytoplasm] + PAS_chr3_0489_misf_G6 [cytoplasm] | several | - | - | -
PAS_chr3_0489_COPII_common_ERGLA_Sec12p_Sar1p_Sec23p_Sec24p_Erv29p COPII formation | PAS_chr3_0489_COP_coated [endoplasmic reticulum] => PAS_chr3_0489_COP_coated [cytoplasm] | several | - | - | -
PAS_chr3_0489_COPII_common_ERGLA_Ypt1p_Uso1p_bug1p_Bet3p_Bet5p_Trs20p_Trs23p_Trs31p_Trs33p COPII fusion | H2O [cytoplasm] + GTP [cytoplasm] + PAS_chr3_0489_COP_coated [cytoplasm] => H+ [cytoplasm] + Phosphate [cytoplasm] + GDP [cytoplasm] + PAS_chr3_0489 [Golgi] | several | - | - | -
PAS chr3 0489 mature LDSV Arf1p Sec3p Sec5p Sec6p Sec8p Sec10p Sec15p Exo70p Exo84p Sec4p Chc1p Clc1p | H2O [cytoplasm] + GTP [cytoplasm] + PAS_chr3_0489_mature [Golgi] => H+ [cytoplasm] + Phosphate [cytoplasm] + GDP [cytoplasm] + PAS_chr3_0489_folding [cell envelope] | several | - | - | -
SO4ti_no_2_fwd_complex_formation | PAS_chr3_0489_folding [cell envelope] => SO4ti_no_2_fwd_complex [cytoplasm] | several | - | - | -
Importing PAS_chr3_0495 into vm | PAS_chr3_0495_peptide [cytoplasm] => PAS_chr3_0495_peptide [vacuolar membrane] | several | - | - | -
export PAS_chr3_0495 subunit from vm | PAS_chr3_0495_subunit [vacuolar membrane] => PAS_chr3_0495_subunit [cytoplasm] | several | - | - | -
PAS_chr3_0507_Post_translation_PSTA_sec_BIP_NEFS_complex | 13 H2O [cytoplasm] + 13 ATP [cytoplasm] + PAS_chr3_0507_translocate_3 [cytoplasm] => 13 H+ [cytoplasm] + 13 Phosphate [cytoplasm] + 13 ADP [cytoplasm] + PAS_chr3_0507 [endoplasmic reticulum] | several | - | - | -
PAS_chr3_0507_Signal peptidase | H2O [cytoplasm] + PAS_chr3_0507_translocate_3 [cytoplasm] => PAS_chr3_0507 [endoplasmic reticulum] + PAS_chr3_0507_sp [endoplasmic reticulum] | several | - | - | -
PAS_chr3_0507_export sp to cytosol | PAS_chr3_0507_sp [endoplasmic reticulum] => PAS_chr3_0507_sp [cytoplasm] | several | - | - | -
PAS_chr3_0507_M9_Survaliancecplx formation of misfoled protein_Yos9p_Hrd1p_Hrd3p | 8 Ubiquitin_for_Transfer [cytoplasm] + PAS_chr3_0507_M9_misf_G5 [endoplasmic reticulum] => 8 Ubiquitin [cytoplasm] + PAS_chr3_0507_M9_misf_G6 [cytoplasm] | several | - | - | -
PAS chr3 0507 M9 ERAD sec Dsk2p Rad23p Png1p Uba1p complex | PAS_chr3_0507_M9_misf_G6 [cytoplasm] => 2 N-Acetyl-D-glucosamine 1-phosphate [cytoplasm] + 7 D-Mannose [endoplasmic reticulum] + PAS_chr3_0507_misfolding [cytoplasm] | several | - | - | -
PAS_chr3_0507_M8_COPII_common_ERGLA_Sec12p_Sar1p_Sec23p_Sec24p_Erv29p COPII formation | PAS_chr3_0507_M8_COP_coated [endoplasmic reticulum] => PAS_chr3_0507_M8_COP_coated [cytoplasm] | several | - | - | -
PAS_chr3_0507_M8_COPII_common_ERGLA_Ypt1p_Uso1p_Bet3p_Bet5p_Trs20p_Trs23p_Trs31p_Trs33p COPII fusion | H2O [cytoplasm] + GTP [cytoplasm] + PAS_chr3_0507_M8_COP_coated [cytoplasm] => H+ [cytoplasm] + Phosphate [cytoplasm] + GDP [cytoplasm] + PAS_chr3_0507_M8 [Golgi] | several | - | - | -
PAS chr3 0507 M8 GNG G4 mature GLER COPI formation Arf1p Gea2p Rer1p Erd2p Cop1p Sec26p Sec27p Sec21p Ret2p Sec28p Ret3p | 2 H2O [cytoplasm] + 2 GTP [cytoplasm] + PAS_chr3_0507_M8_GNG_G4_mature [Golgi] => 2 H+ [cytoplasm] + 2 Phosphate [cytoplasm] + 2 GDP [cytoplasm] + PAS_chr3_0507_M8_GNG_G4_mature_COPI_G1 [cytoplasm] | several | - | - | -
PAS chr3 0507 M8 GNG G4 mature GLER COPI uncoating and fission Rer1p Ret2p Cop1p Sec27p Sec21p Bet1p | PAS_chr3_0507_M8_GNG_G4_mature_COPI_G1 [cytoplasm] => PAS_chr3_0507_mature [endoplasmic reticulum] | several | - | - | -
PAS_chr3_0511_Post_translation_PSTA_sec_BIP_NEFS_complex | 14 H2O [cytoplasm] + 14 ATP [cytoplasm] + PAS_chr3_0511_translocate_3 [cytoplasm] => 14 H+ [cytoplasm] + 14 Phosphate [cytoplasm] + 14 ADP [cytoplasm] + PAS_chr3_0511 [endoplasmic reticulum] | several | - | - | -
PAS_chr3_0511_Signal peptidase | H2O [cytoplasm] + PAS_chr3_0511_translocate_3 [cytoplasm] => PAS_chr3_0511 [endoplasmic reticulum] + PAS_chr3_0511_sp [endoplasmic reticulum] | several | - | - | -
PAS_chr3_0511_export sp to cytosol | PAS_chr3_0511_sp [endoplasmic reticulum] => PAS_chr3_0511_sp [cytoplasm] | several | - | - | -
PAS_chr3_0511_M9_Survaliancecplx formation of misfoled protein_Yos9p_Hrd1p_Hrd3p | 8 Ubiquitin_for_Transfer [cytoplasm] + PAS_chr3_0511_M9_misf_G5 [endoplasmic reticulum] => 8 Ubiquitin [cytoplasm] + PAS_chr3_0511_M9_misf_G6 [cytoplasm] | several | - | - | -
PAS chr3 0511 M9 ERAD sec Dsk2p Rad23p Png1p Uba1p complex | PAS_chr3_0511_M9_misf_G6 [cytoplasm] => 2 N-Acetyl-D-glucosamine 1-phosphate [cytoplasm] + 7 D-Mannose [endoplasmic reticulum] + PAS_chr3_0511_misfolding [cytoplasm] | several | - | - | -
PAS_chr3_0511_M8_COPII_common_ERGLA_Sec12p_Sar1p_Sec23p_Sec24p_Erv29p COPII formation | PAS_chr3_0511_M8_COP_coated [endoplasmic reticulum] => PAS_chr3_0511_M8_COP_coated [cytoplasm] | several | - | - | -
PAS_chr3_0511_M8_COPII_common_ERGLA_Ypt1p_Uso1p_bug1p_Bet3p_Bet5p_Trs20p_Trs23p_Trs31p_Trs33p COPII fusion | H2O [cytoplasm] + GTP [cytoplasm] + PAS_chr3_0511_M8_COP_coated [cytoplasm] => H+ [cytoplasm] + Phosphate [cytoplasm] + GDP [cytoplasm] + PAS_chr3_0511_M8 [Golgi] | several | - | - | -
PAS_chr3_0511_M8_GNG_G4_mature_Direct vacuol transit pathway_Apl6p_Aps3p_Apm3p_Apl5p_Vam3p_Clc1p_Chc1p_Arf1p_Swa2p_Vps1p | 4 H2O [cytoplasm] + 4 GTP [cytoplasm] + PAS_chr3_0511_M8_GNG_G4_mature [Golgi] => 4 H+ [cytoplasm] + 4 Phosphate [cytoplasm] + 4 GDP [cytoplasm] + PAS_chr3_0511_folding [vacuolar membrane] | several | - | - | -
ABUTt2r_no_2_fwd_complex_formation | PAS_chr3_0511_folding [vacuolar membrane] => ABUTt2r_no_2_fwd_complex [cytoplasm] | several | - | - | -
ABUTt2r_no_2_rvs_complex_formation | PAS_chr3_0511_folding [vacuolar membrane] => ABUTt2r_no_2_rvs_complex [cytoplasm] | several | - | - | -
CHLt2_no_1_fwd_complex_formation | PAS_chr3_0511_folding [vacuolar membrane] => CHLt2_no_1_fwd_complex [cytoplasm] | several | - | - | -
Importing PAS_chr3_0519 into vm | PAS_chr3_0519_peptide [cytoplasm] => PAS_chr3_0519_peptide [vacuolar membrane] | several | - | - | -
export PAS_chr3_0519 subunit from vm | PAS_chr3_0519_subunit [vacuolar membrane] => PAS_chr3_0519_subunit [cytoplasm] | several | - | - | -
PAS_chr3_0535_Post_translation_PSTA_sec_BIP_NEFS_complex | 10 H2O [cytoplasm] + 10 ATP [cytoplasm] + PAS_chr3_0535_translocate_3 [cytoplasm] => 10 H+ [cytoplasm] + 10 Phosphate [cytoplasm] + 10 ADP [cytoplasm] + PAS_chr3_0535 [endoplasmic reticulum] | several | - | - | -
PAS_chr3_0535_Signal peptidase | H2O [cytoplasm] + PAS_chr3_0535_translocate_3 [cytoplasm] => PAS_chr3_0535 [endoplasmic reticulum] + PAS_chr3_0535_sp [endoplasmic reticulum] | several | - | - | -
PAS_chr3_0535_export sp to cytosol | PAS_chr3_0535_sp [endoplasmic reticulum] => PAS_chr3_0535_sp [cytoplasm] | several | - | - | -
PAS chr3 0535 M9 ERADM sec Sbh1p Sss1p Ssh1p Cdc48p Ubx2p Ufd1p Npl4p complex | 8 Ubiquitin_for_Transfer [cytoplasm] + PAS_chr3_0535_M9_misf_G5 [endoplasmic reticulum] => 8 Ubiquitin [cytoplasm] + PAS_chr3_0535_M9_misf_G6 [cytoplasm] | several | - | - | -
PAS chr3 0535 M9 ERAD sec Dsk2p Rad23p Png1p Uba1p complex | PAS_chr3_0535_M9_misf_G6 [cytoplasm] => 2 N-Acetyl-D-glucosamine 1-phosphate [cytoplasm] + 7 D-Mannose [endoplasmic reticulum] + PAS_chr3_0535_misfolding [cytoplasm] | several | - | - | -
PAS_chr3_0535_M8_COPII_common_ERGLA_Sec12p_Sar1p_Sec23p_Sec24p_Erv29p COPII formation | PAS_chr3_0535_M8_COP_coated [endoplasmic reticulum] => PAS_chr3_0535_M8_COP_coated [cytoplasm] | several | - | - | -
PAS_chr3_0535_M8_COPII_common_ERGLA_Ypt1p_Uso1p_bug1p_Bet3p_Bet5p_Trs20p_Trs23p_Trs31p_Trs33p COPII fusion | H2O [cytoplasm] + GTP [cytoplasm] + PAS_chr3_0535_M8_COP_coated [cytoplasm] => H+ [cytoplasm] + Phosphate [cytoplasm] + GDP [cytoplasm] + PAS_chr3_0535_M8 [Golgi] | several | - | - | -
PAS chr3 0535 M8 GNG G4 mature GLER COPI formation Arf1p Gea2p Rer1p Erd2p Cop1p Sec26p Sec27p Sec21p Ret2p Sec28p Ret3p | 2 H2O [cytoplasm] + 2 GTP [cytoplasm] + PAS_chr3_0535_M8_GNG_G4_mature [Golgi] => 2 H+ [cytoplasm] + 2 Phosphate [cytoplasm] + 2 GDP [cytoplasm] + PAS_chr3_0535_M8_GNG_G4_mature_COPI_G1 [cytoplasm] | several | - | - | -
PAS chr3 0535 M8 GNG G4 mature GLER COPI uncoating and fission Rer1p Ret2p Cop1p Sec27p Sec21p Bet1p | PAS_chr3_0535_M8_GNG_G4_mature_COPI_G1 [cytoplasm] => PAS_chr3_0535_mature [endoplasmic reticulum] | several | - | - | -
PAS_chr3_0535_M8_GNG_G4_mature_GLER3_final demand | PAS_chr3_0535_mature [endoplasmic reticulum] => PAS_chr3_0535_folding [endoplasmic reticulum membrane] | several | - | - | -
CERS2d16_no_1_fwd_complex_formation | PAS_chr3_0535_folding [endoplasmic reticulum membrane] => CERS2d16_no_1_fwd_complex [cytoplasm] | several | - | - | -
CERS2d18_no_1_fwd_complex_formation | PAS_chr3_0535_folding [endoplasmic reticulum membrane] => CERS2d18_no_1_fwd_complex [cytoplasm] | several | - | - | -
CERS424_no_1_fwd_complex_formation | PAS_chr3_0535_folding [endoplasmic reticulum membrane] => CERS424_no_1_fwd_complex [cytoplasm] | several | - | - | -
CERS426_no_1_fwd_complex_formation | PAS_chr3_0535_folding [endoplasmic reticulum membrane] => CERS426_no_1_fwd_complex [cytoplasm] | several | - | - | -
CERS2d24_no_1_fwd_complex_formation | PAS_chr3_0535_folding [endoplasmic reticulum membrane] => CERS2d24_no_1_fwd_complex [cytoplasm] | several | - | - | -
CERS2d26_no_1_fwd_complex_formation | PAS_chr3_0535_folding [endoplasmic reticulum membrane] => CERS2d26_no_1_fwd_complex [cytoplasm] | several | - | - | -
CERS324_no_1_fwd_complex_formation | PAS_chr3_0535_folding [endoplasmic reticulum membrane] => CERS324_no_1_fwd_complex [cytoplasm] | several | - | - | -
CERS326_no_1_fwd_complex_formation | PAS_chr3_0535_folding [endoplasmic reticulum membrane] => CERS326_no_1_fwd_complex [cytoplasm] | several | - | - | -
PAS_chr3_0552 Signal peptidase | H2O [cytoplasm] + PAS_chr3_0552_translocate_3 [cytoplasm] => PAS_chr3_0552 [endoplasmic reticulum] + PAS_chr3_0552_sp [endoplasmic reticulum] | several | - | - | -
PAS_chr3_0552_export sp to cytosol | PAS_chr3_0552_sp [endoplasmic reticulum] => PAS_chr3_0552_sp [cytoplasm] | several | - | - | -
PAS chr3 0552 M9 ERADM sec Sbh1p Sss1p Ssh1p Cdc48p Ubx2p Ufd1p Npl4p complex | 8 Ubiquitin_for_Transfer [cytoplasm] + PAS_chr3_0552_M9_misf_G5 [endoplasmic reticulum] => 8 Ubiquitin [cytoplasm] + PAS_chr3_0552_M9_misf_G6 [cytoplasm] | several | - | - | -
PAS chr3 0552 M9 ERAD sec Dsk2p Rad23p Png1p Uba1p complex | PAS_chr3_0552_M9_misf_G6 [cytoplasm] => 4 N-Acetyl-D-glucosamine 1-phosphate [cytoplasm] + 14 D-Mannose [endoplasmic reticulum] + PAS_chr3_0552_misfolding [cytoplasm] | several | - | - | -
PAS_chr3_0552_M8_COPII_common_ERGLA_Sec12p_Sar1p_Sec23p_Sec24p_Erv29p COPII formation | PAS_chr3_0552_M8_COP_coated [endoplasmic reticulum] => PAS_chr3_0552_M8_COP_coated [cytoplasm] | several | - | - | -
PAS_chr3_0552_M8_COPII_common_ERGLA_Ypt1p_Uso1p_bug1p_Bet3p_Bet5p_Trs20p_Trs23p_Trs31p_Trs33p COPII fusion | H2O [cytoplasm] + GTP [cytoplasm] + PAS_chr3_0552_M8_COP_coated [cytoplasm] => H+ [cytoplasm] + Phosphate [cytoplasm] + GDP [cytoplasm] + PAS_chr3_0552_M8 [Golgi] | several | - | - | -
PAS chr3 0552 M8 GNG G4 mature GLER COPI formation Arf1p Gea2p Rer1p Erd2p Cop1p Sec26p Sec27p Sec21p Ret2p Sec28p Ret3p | 2 H2O [cytoplasm] + 2 GTP [cytoplasm] + PAS_chr3_0552_M8_GNG_G4_mature [Golgi] => 2 H+ [cytoplasm] + 2 Phosphate [cytoplasm] + 2 GDP [cytoplasm] + PAS_chr3_0552_M8_GNG_G4_mature_COPI_G1 [cytoplasm] | several | - | - | -
PAS chr3 0552 M8 GNG G4 mature GLER COPI uncoating and fission Rer1p Ret2p Cop1p Sec27p Sec21p Bet1p | PAS_chr3_0552_M8_GNG_G4_mature_COPI_G1 [cytoplasm] => PAS_chr3_0552_mature [endoplasmic reticulum] | several | - | - | -
PAS_chr3_0552_M8_GNG_G4_mature_GLER3_final demand | PAS_chr3_0552_mature [endoplasmic reticulum] => PAS_chr3_0552_folding [endoplasmic reticulum membrane] | several | - | - | -
UDPDOLPT_no_1_fwd_complex_formation | PAS_chr3_0552_folding [endoplasmic reticulum membrane] => UDPDOLPT_no_1_fwd_complex [cytoplasm] | several | - | - | -
PAS_chr3_0561_Post_translation_PSTA_sec_BIP_NEFS_complex | 16 H2O [cytoplasm] + 16 ATP [cytoplasm] + PAS_chr3_0561_translocate_3 [cytoplasm] => 16 H+ [cytoplasm] + 16 Phosphate [cytoplasm] + 16 ADP [cytoplasm] + PAS_chr3_0561 [endoplasmic reticulum] | several | - | - | -
PAS_chr3_0561_Signal peptidase | H2O [cytoplasm] + PAS_chr3_0561_translocate_3 [cytoplasm] => PAS_chr3_0561 [endoplasmic reticulum] + PAS_chr3_0561_sp [endoplasmic reticulum] | several | - | - | -
PAS_chr3_0561_export sp to cytosol | PAS_chr3_0561_sp [endoplasmic reticulum] => PAS_chr3_0561_sp [cytoplasm] | several | - | - | -
PAS chr3 0561 M9 ERADM sec Sbh1p Sss1p Ssh1p Cdc48p Ubx2p Ufd1p Npl4p complex | 8 Ubiquitin_for_Transfer [cytoplasm] + PAS_chr3_0561_M9_misf_G5 [endoplasmic reticulum] => 8 Ubiquitin [cytoplasm] + PAS_chr3_0561_M9_misf_G6 [cytoplasm] | several | - | - | -
PAS chr3 0561 M9 ERAD sec Dsk2p Rad23p Png1p Uba1p complex | PAS_chr3_0561_M9_misf_G6 [cytoplasm] => 6 N-Acetyl-D-glucosamine 1-phosphate [cytoplasm] + 21 D-Mannose [endoplasmic reticulum] + PAS_chr3_0561_misfolding [cytoplasm] | several | - | - | -
PAS_chr3_0561_M8_COPII_common_ERGLA_Sec12p_Sar1p_Sec23p_Sec24p_Erv29p COPII formation | PAS_chr3_0561_M8_COP_coated [endoplasmic reticulum] => PAS_chr3_0561_M8_COP_coated [cytoplasm] | several | - | - | -
PAS_chr3_0561_M8_COPII_common_ERGLA_Ypt1p_Uso1p_bug1p_Bet3p_Bet5p_Trs20p_Trs23p_Trs31p_Trs33p COPII fusion | H2O [cytoplasm] + GTP [cytoplasm] + PAS_chr3_0561_M8_COP_coated [cytoplasm] => H+ [cytoplasm] + Phosphate [cytoplasm] + GDP [cytoplasm] + PAS_chr3_0561_M8 [Golgi] | several | - | - | -
PAS chr3 0561 M8 GNG G4 mature GLER COPI formation Arf1p Gea2p Rer1p Erd2p Cop1p Sec26p Sec27p Sec21p Ret2p Sec28p Ret3p | 2 H2O [cytoplasm] + 2 GTP [cytoplasm] + PAS_chr3_0561_M8_GNG_G4_mature [Golgi] => 2 H+ [cytoplasm] + 2 Phosphate [cytoplasm] + 2 GDP [cytoplasm] + PAS_chr3_0561_M8_GNG_G4_mature_COPI_G1 [cytoplasm] | several | - | - | -
PAS chr3 0561 M8 GNG G4 mature GLER COPI uncoating and fission Rer1p Ret2p Cop1p Sec27p Sec21p Bet1p | PAS_chr3_0561_M8_GNG_G4_mature_COPI_G1 [cytoplasm] => PAS_chr3_0561_mature [endoplasmic reticulum] | several | - | - | -
PAS_chr3_0561_M8_GNG_G4_mature_GLER3_final demand | PAS_chr3_0561_mature [endoplasmic reticulum] => PAS_chr3_0561_folding [endoplasmic reticulum membrane] | several | - | - | -
GTMLT_no_1_fwd_complex_formation | PAS_chr3_0561_folding [endoplasmic reticulum membrane] => GTMLT_no_1_fwd_complex [cytoplasm] | several | - | - | -
GTHRDHpp_no_1_fwd_complex_formation | PAS_chr3_0561_folding [endoplasmic reticulum membrane] => GTHRDHpp_no_1_fwd_complex [cytoplasm] | several | - | - | -
GLUAATRANS_no_1_fwd_complex_formation | PAS_chr3_0561_folding [endoplasmic reticulum membrane] => GLUAATRANS_no_1_fwd_complex [cytoplasm] | several | - | - | -
GLUAATRANS_no_1_rvs_complex_formation | PAS_chr3_0561_folding [endoplasmic reticulum membrane] => GLUAATRANS_no_1_rvs_complex [cytoplasm] | several | - | - | -
Importing PAS_chr3_0568 into n | PAS_chr3_0568_peptide [cytoplasm] => PAS_chr3_0568_peptide [nucleus] | several | - | - | -
export PAS_chr3_0568 subunit from n | PAS_chr3_0568_subunit [nucleus] => PAS_chr3_0568_subunit [cytoplasm] | several | - | - | -
Importing PAS_chr3_0570 into m | PAS_chr3_0570_peptide [cytoplasm] => PAS_chr3_0570_peptide [mitochondrion] | several | - | - | -
export PAS_chr3_0570 subunit from m | PAS_chr3_0570_subunit [mitochondrion] => PAS_chr3_0570_subunit [cytoplasm] | several | - | - | -
Importing PAS_chr3_0574 into n | PAS_chr3_0574_peptide [cytoplasm] => PAS_chr3_0574_peptide [nucleus] | several | - | - | -
export PAS_chr3_0574 subunit from n | PAS_chr3_0574_subunit [nucleus] => PAS_chr3_0574_subunit [cytoplasm] | several | - | - | -
Importing PAS_chr3_0576 into m | PAS_chr3_0576_peptide [cytoplasm] => PAS_chr3_0576_peptide [mitochondrion] | several | - | - | -
export PAS_chr3_0576 subunit from m | PAS_chr3_0576_subunit [mitochondrion] => PAS_chr3_0576_subunit [cytoplasm] | several | - | - | -
Importing PAS_chr3_0578 into p | PAS_chr3_0578_peptide [cytoplasm] => PAS_chr3_0578_peptide [peroxisome] | several | - | - | -
export PAS_chr3_0578 subunit from p | PAS_chr3_0578_subunit [peroxisome] => PAS_chr3_0578_subunit [cytoplasm] | several | - | - | -
PAS_chr3_0579_Post_translation_PSTA_sec_BIP_NEFS_complex | 17 H2O [cytoplasm] + 17 ATP [cytoplasm] + PAS_chr3_0579_translocate_3 [cytoplasm] => 17 H+ [cytoplasm] + 17 Phosphate [cytoplasm] + 17 ADP [cytoplasm] + PAS_chr3_0579 [endoplasmic reticulum] | several | - | - | -
PAS_chr3_0579_Signal peptidase | H2O [cytoplasm] + PAS_chr3_0579_translocate_3 [cytoplasm] => PAS_chr3_0579 [endoplasmic reticulum] + PAS_chr3_0579_sp [endoplasmic reticulum] | several | - | - | -
PAS_chr3_0579_export sp to cytosol | PAS_chr3_0579_sp [endoplasmic reticulum] => PAS_chr3_0579_sp [cytoplasm] | several | - | - | -
PAS_chr3_0579_M9_Survaliancecplx formation of misfoled protein_Yos9p_Hrd1p_Hrd3p | 8 Ubiquitin_for_Transfer [cytoplasm] + PAS_chr3_0579_M9_misf_G5 [endoplasmic reticulum] => 8 Ubiquitin [cytoplasm] + PAS_chr3_0579_M9_misf_G6 [cytoplasm] | several | - | - | -
PAS chr3 0579 M9 ERAD sec Dsk2p Rad23p Png1p Uba1p complex | PAS_chr3_0579_M9_misf_G6 [cytoplasm] => 4 N-Acetyl-D-glucosamine 1-phosphate [cytoplasm] + 14 D-Mannose [endoplasmic reticulum] + PAS_chr3_0579_misfolding [cytoplasm] | several | - | - | -
PAS_chr3_0579_M8_COPII_common_ERGLA_Sec12p_Sar1p_Sec23p_Sec24p_Erv29p COPII formation | PAS_chr3_0579_M8_COP_coated [endoplasmic reticulum] => PAS_chr3_0579_M8_COP_coated [cytoplasm] | several | - | - | -
PAS_chr3_0579_M8_COPII_common_ERGLA_Ypt1p_Uso1p_Bet3p_Bet5p_Trs20p_Trs23p_Trs31p_Trs33p COPII fusion | H2O [cytoplasm] + GTP [cytoplasm] + PAS_chr3_0579_M8_COP_coated [cytoplasm] => H+ [cytoplasm] + Phosphate [cytoplasm] + GDP [cytoplasm] + PAS_chr3_0579_M8 [Golgi] | several | - | - | -
PAS chr3 0579 M8 GNG G4 mature transportFromGolgiToOthercompartment | PAS_chr3_0579_M8_GNG_G4_mature [Golgi] => PAS_chr3_0579_folding [mitochondrion] | several | - | - | -
G3PDm_no_1_fwd_complex_formation | PAS_chr3_0579_folding [mitochondrion] => G3PDm_no_1_fwd_complex [cytoplasm] | several | - | - | -
Importing PAS_chr3_0585 into m | PAS_chr3_0585_peptide [cytoplasm] => PAS_chr3_0585_peptide [mitochondrion] | several | - | - | -
export PAS_chr3_0585 subunit from m | PAS_chr3_0585_subunit [mitochondrion] => PAS_chr3_0585_subunit [cytoplasm] | several | - | - | -
PAS_chr3_0597_Post_translation_PSTA_sec_BIP_NEFS_complex | 10 H2O [cytoplasm] + 10 ATP [cytoplasm] + PAS_chr3_0597_translocate_3 [cytoplasm] => 10 H+ [cytoplasm] + 10 Phosphate [cytoplasm] + 10 ADP [cytoplasm] + PAS_chr3_0597 [endoplasmic reticulum] | several | - | - | -
PAS_chr3_0597_Signal peptidase | H2O [cytoplasm] + PAS_chr3_0597_translocate_3 [cytoplasm] => PAS_chr3_0597 [endoplasmic reticulum] + PAS_chr3_0597_sp [endoplasmic reticulum] | several | - | - | -
PAS_chr3_0597_export sp to cytosol | PAS_chr3_0597_sp [endoplasmic reticulum] => PAS_chr3_0597_sp [cytoplasm] | several | - | - | -
PAS_chr3_0597_ERADM_sec_Sbh1p_Sss1p_Ssh1p_Cdc48p_Ubx2p_Ufd1p_Npl4p_complex | 8 Ubiquitin_for_Transfer [cytoplasm] + PAS_chr3_0597_misf_G5 [endoplasmic reticulum] => 8 Ubiquitin [cytoplasm] + PAS_chr3_0597_misf_G6 [cytoplasm] | several | - | - | -
PAS_chr3_0597_COPII_common_ERGLA_Sec12p_Sar1p_Sec23p_Sec24p_Erv29p COPII formation | PAS_chr3_0597_COP_coated [endoplasmic reticulum] => PAS_chr3_0597_COP_coated [cytoplasm] | several | - | - | -
PAS_chr3_0597_COPII_common_ERGLA_Ypt1p_Uso1p_bug1p_Bet3p_Bet5p_Trs20p_Trs23p_Trs31p_Trs33p COPII fusion | H2O [cytoplasm] + GTP [cytoplasm] + PAS_chr3_0597_COP_coated [cytoplasm] => H+ [cytoplasm] + Phosphate [cytoplasm] + GDP [cytoplasm] + PAS_chr3_0597 [Golgi] | several | - | - | -
PAS chr3 0597 mature GLER COPI formation Arf1p Gea2p Rer1p Erd2p Cop1p Sec26p Sec27p Sec21p Ret2p Sec28p Ret3p | 2 H2O [cytoplasm] + 2 GTP [cytoplasm] + PAS_chr3_0597_mature [Golgi] => 2 H+ [cytoplasm] + 2 Phosphate [cytoplasm] + 2 GDP [cytoplasm] + PAS_chr3_0597_mature_COPI_G1 [cytoplasm] | several | - | - | -
PAS chr3 0597 mature GLER COPI uncoating and fission Rer1p Ret2p Cop1p Sec27p Sec21p Bet1p | PAS_chr3_0597_mature_COPI_G1 [cytoplasm] => PAS_chr3_0597_mature [endoplasmic reticulum] | several | - | - | -
PAS_chr3_0597_mature_GLER3_final demand | PAS_chr3_0597_mature [endoplasmic reticulum] => PAS_chr3_0597_folding [endoplasmic reticulum membrane] | several | - | - | -
SBPP3er_no_1_fwd_complex_formation | PAS_chr3_0597_folding [endoplasmic reticulum membrane] => SBPP3er_no_1_fwd_complex [cytoplasm] | several | - | - | -
SBPP2er_no_1_fwd_complex_formation | PAS_chr3_0597_folding [endoplasmic reticulum membrane] => SBPP2er_no_1_fwd_complex [cytoplasm] | several | - | - | -
SBPP1er_no_1_fwd_complex_formation | PAS_chr3_0597_folding [endoplasmic reticulum membrane] => SBPP1er_no_1_fwd_complex [cytoplasm] | several | - | - | -
PAS_chr3_0602_Post_translation_PSTA_sec_BIP_NEFS_complex | 8 H2O [cytoplasm] + 8 ATP [cytoplasm] + PAS_chr3_0602_translocate_3 [cytoplasm] => 8 H+ [cytoplasm] + 8 Phosphate [cytoplasm] + 8 ADP [cytoplasm] + PAS_chr3_0602 [endoplasmic reticulum] | several | - | - | -
PAS_chr3_0602_Signal peptidase | H2O [cytoplasm] + PAS_chr3_0602_translocate_3 [cytoplasm] => PAS_chr3_0602 [endoplasmic reticulum] + PAS_chr3_0602_sp [endoplasmic reticulum] | several | - | - | -
PAS_chr3_0602_export sp to cytosol | PAS_chr3_0602_sp [endoplasmic reticulum] => PAS_chr3_0602_sp [cytoplasm] | several | - | - | -
PAS_chr3_0602_ERADM_sec_Sbh1p_Sss1p_Ssh1p_Cdc48p_Ubx2p_Ufd1p_Npl4p_complex | 8 Ubiquitin_for_Transfer [cytoplasm] + PAS_chr3_0602_misf_G5 [endoplasmic reticulum] => 8 Ubiquitin [cytoplasm] + PAS_chr3_0602_misf_G6 [cytoplasm] | several | - | - | -
PAS_chr3_0602_COPII_common_ERGLA_Sec12p_Sar1p_Sec23p_Sec24p_Erv29p COPII formation | PAS_chr3_0602_COP_coated [endoplasmic reticulum] => PAS_chr3_0602_COP_coated [cytoplasm] | several | - | - | -
PAS_chr3_0602_COPII_common_ERGLA_Ypt1p_Uso1p_bug1p_Bet3p_Bet5p_Trs20p_Trs23p_Trs31p_Trs33p COPII fusion | H2O [cytoplasm] + GTP [cytoplasm] + PAS_chr3_0602_COP_coated [cytoplasm] => H+ [cytoplasm] + Phosphate [cytoplasm] + GDP [cytoplasm] + PAS_chr3_0602 [Golgi] | several | - | - | -
PAS chr3 0602 mature GLER COPI formation Arf1p Gea2p Rer1p Erd2p Cop1p Sec26p Sec27p Sec21p Ret2p Sec28p Ret3p | 2 H2O [cytoplasm] + 2 GTP [cytoplasm] + PAS_chr3_0602_mature [Golgi] => 2 H+ [cytoplasm] + 2 Phosphate [cytoplasm] + 2 GDP [cytoplasm] + PAS_chr3_0602_mature_COPI_G1 [cytoplasm] | several | - | - | -
PAS chr3 0602 mature GLER COPI uncoating and fission Rer1p Ret2p Cop1p Sec27p Sec21p Bet1p | PAS_chr3_0602_mature_COPI_G1 [cytoplasm] => PAS_chr3_0602_mature [endoplasmic reticulum] | several | - | - | -
PAS_chr3_0602_mature_GLER3_final demand | PAS_chr3_0602_mature [endoplasmic reticulum] => PAS_chr3_0602_folding [endoplasmic reticulum membrane] | several | - | - | -
FAE1_14_no_1_fwd_complex_formation | PAS_chr3_0602_folding [endoplasmic reticulum membrane] => FAE1_14_no_1_fwd_complex [cytoplasm] | several | - | - | -
FAE1_16_no_1_fwd_complex_formation | PAS_chr3_0602_folding [endoplasmic reticulum membrane] => FAE1_16_no_1_fwd_complex [cytoplasm] | several | - | - | -
FAE1_18_no_1_fwd_complex_formation | PAS_chr3_0602_folding [endoplasmic reticulum membrane] => FAE1_18_no_1_fwd_complex [cytoplasm] | several | - | - | -
FAE1_20_no_1_fwd_complex_formation | PAS_chr3_0602_folding [endoplasmic reticulum membrane] => FAE1_20_no_1_fwd_complex [cytoplasm] | several | - | - | -
FAE1_22_no_1_fwd_complex_formation | PAS_chr3_0602_folding [endoplasmic reticulum membrane] => FAE1_22_no_1_fwd_complex [cytoplasm] | several | - | - | -
FAE1_24_no_1_fwd_complex_formation | PAS_chr3_0602_folding [endoplasmic reticulum membrane] => FAE1_24_no_1_fwd_complex [cytoplasm] | several | - | - | -
Importing PAS_chr3_0615 into m | PAS_chr3_0615_peptide [cytoplasm] => PAS_chr3_0615_peptide [mitochondrion] | several | - | - | -
export PAS_chr3_0615 subunit from m | PAS_chr3_0615_subunit [mitochondrion] => PAS_chr3_0615_subunit [cytoplasm] | several | - | - | -
Importing PAS_chr3_0619 into m | PAS_chr3_0619_peptide [cytoplasm] => PAS_chr3_0619_peptide [mitochondrion] | several | - | - | -
export PAS_chr3_0619 subunit from m | PAS_chr3_0619_subunit [mitochondrion] => PAS_chr3_0619_subunit [cytoplasm] | several | - | - | -
PAS_chr3_0620_Post_translation_PSTA_sec_BIP_NEFS_complex | 9 H2O [cytoplasm] + 9 ATP [cytoplasm] + PAS_chr3_0620_translocate_3 [cytoplasm] => 9 H+ [cytoplasm] + 9 Phosphate [cytoplasm] + 9 ADP [cytoplasm] + PAS_chr3_0620 [endoplasmic reticulum] | several | - | - | -
PAS_chr3_0620_Signal peptidase | H2O [cytoplasm] + PAS_chr3_0620_translocate_3 [cytoplasm] => PAS_chr3_0620 [endoplasmic reticulum] + PAS_chr3_0620_sp [endoplasmic reticulum] | several | - | - | -
PAS_chr3_0620_export sp to cytosol | PAS_chr3_0620_sp [endoplasmic reticulum] => PAS_chr3_0620_sp [cytoplasm] | several | - | - | -
PAS_chr3_0620_ERADM_sec_Sbh1p_Sss1p_Ssh1p_Cdc48p_Ubx2p_Ufd1p_Npl4p_complex | 8 Ubiquitin_for_Transfer [cytoplasm] + PAS_chr3_0620_misf_G5 [endoplasmic reticulum] => 8 Ubiquitin [cytoplasm] + PAS_chr3_0620_misf_G6 [cytoplasm] | several | - | - | -
PAS_chr3_0620_COPII_common_ERGLA_Sec12p_Sar1p_Sec23p_Sec24p_Erv29p COPII formation | PAS_chr3_0620_COP_coated [endoplasmic reticulum] => PAS_chr3_0620_COP_coated [cytoplasm] | several | - | - | -
PAS_chr3_0620_COPII_common_ERGLA_Ypt1p_Uso1p_bug1p_Bet3p_Bet5p_Trs20p_Trs23p_Trs31p_Trs33p COPII fusion | H2O [cytoplasm] + GTP [cytoplasm] + PAS_chr3_0620_COP_coated [cytoplasm] => H+ [cytoplasm] + Phosphate [cytoplasm] + GDP [cytoplasm] + PAS_chr3_0620 [Golgi] | several | - | - | -
PAS chr3 0620 mature GLER COPI formation Arf1p Gea2p Rer1p Erd2p Cop1p Sec26p Sec27p Sec21p Ret2p Sec28p Ret3p | 2 H2O [cytoplasm] + 2 GTP [cytoplasm] + PAS_chr3_0620_mature [Golgi] => 2 H+ [cytoplasm] + 2 Phosphate [cytoplasm] + 2 GDP [cytoplasm] + PAS_chr3_0620_mature_COPI_G1 [cytoplasm] | several | - | - | -
PAS chr3 0620 mature GLER COPI uncoating and fission Rer1p Ret2p Cop1p Sec27p Sec21p Bet1p | PAS_chr3_0620_mature_COPI_G1 [cytoplasm] => PAS_chr3_0620_mature [endoplasmic reticulum] | several | - | - | -
PAS_chr3_0620_mature_GLER3_final demand | PAS_chr3_0620_mature [endoplasmic reticulum] => PAS_chr3_0620_folding [endoplasmic reticulum membrane] | several | - | - | -
BMTer_no_3_fwd_complex_formation | PAS_chr3_0620_folding [endoplasmic reticulum membrane] => BMTer_no_3_fwd_complex [cytoplasm] | several | - | - | -
GPIMTer_no_3_fwd_complex_formation | PAS_chr3_0620_folding [endoplasmic reticulum membrane] => GPIMTer_no_3_fwd_complex [cytoplasm] | several | - | - | -
H5MTer_no_3_fwd_complex_formation | PAS_chr3_0620_folding [endoplasmic reticulum membrane] => H5MTer_no_3_fwd_complex [cytoplasm] | several | - | - | -
H6MTer_no_3_fwd_complex_formation | PAS_chr3_0620_folding [endoplasmic reticulum membrane] => H6MTer_no_3_fwd_complex [cytoplasm] | several | - | - | -
H6MTer_no_3_rvs_complex_formation | PAS_chr3_0620_folding [endoplasmic reticulum membrane] => H6MTer_no_3_rvs_complex [cytoplasm] | several | - | - | -
Importing PAS_chr3_0623 into m | PAS_chr3_0623_peptide [cytoplasm] => PAS_chr3_0623_peptide [mitochondrion] | several | - | - | -
export PAS_chr3_0623 subunit from m | PAS_chr3_0623_subunit [mitochondrion] => PAS_chr3_0623_subunit [cytoplasm] | several | - | - | -
Importing PAS_chr3_0631 into m | PAS_chr3_0631_peptide [cytoplasm] => PAS_chr3_0631_peptide [mitochondrion] | several | - | - | -
export PAS_chr3_0631 subunit from m | PAS_chr3_0631_subunit [mitochondrion] => PAS_chr3_0631_subunit [cytoplasm] | several | - | - | -
Importing PAS_chr3_0647 into m | PAS_chr3_0647_peptide [cytoplasm] => PAS_chr3_0647_peptide [mitochondrion] | several | - | - | -
export PAS_chr3_0647 subunit from m | PAS_chr3_0647_subunit [mitochondrion] => PAS_chr3_0647_subunit [cytoplasm] | several | - | - | -
PAS_chr3_0649_Post_translation_PSTA_sec_BIP_NEFS_complex | 13 H2O [cytoplasm] + 13 ATP [cytoplasm] + PAS_chr3_0649_translocate_3 [cytoplasm] => 13 H+ [cytoplasm] + 13 Phosphate [cytoplasm] + 13 ADP [cytoplasm] + PAS_chr3_0649 [endoplasmic reticulum] | several | - | - | -
PAS_chr3_0649_Signal peptidase | H2O [cytoplasm] + PAS_chr3_0649_translocate_3 [cytoplasm] => PAS_chr3_0649 [endoplasmic reticulum] + PAS_chr3_0649_sp [endoplasmic reticulum] | several | - | - | -
PAS_chr3_0649_export sp to cytosol | PAS_chr3_0649_sp [endoplasmic reticulum] => PAS_chr3_0649_sp [cytoplasm] | several | - | - | -
PAS_chr3_0649_M9_Survaliancecplx formation of misfoled protein_Yos9p_Hrd1p_Hrd3p | 8 Ubiquitin_for_Transfer [cytoplasm] + PAS_chr3_0649_M9_misf_G5 [endoplasmic reticulum] => 8 Ubiquitin [cytoplasm] + PAS_chr3_0649_M9_misf_G6 [cytoplasm] | several | - | - | -
PAS chr3 0649 M9 ERAD sec Dsk2p Rad23p Png1p Uba1p complex | PAS_chr3_0649_M9_misf_G6 [cytoplasm] => 2 N-Acetyl-D-glucosamine 1-phosphate [cytoplasm] + 7 D-Mannose [endoplasmic reticulum] + PAS_chr3_0649_misfolding [cytoplasm] | several | - | - | -
PAS_chr3_0649_M8_COPII_common_ERGLA_Sec12p_Sar1p_Sec23p_Sec24p_Erv29p COPII formation | PAS_chr3_0649_M8_COP_coated [endoplasmic reticulum] => PAS_chr3_0649_M8_COP_coated [cytoplasm] | several | - | - | -
PAS_chr3_0649_M8_COPII_common_ERGLA_Ypt1p_Uso1p_bug1p_Bet3p_Bet5p_Trs20p_Trs23p_Trs31p_Trs33p COPII fusion | H2O [cytoplasm] + GTP [cytoplasm] + PAS_chr3_0649_M8_COP_coated [cytoplasm] => H+ [cytoplasm] + Phosphate [cytoplasm] + GDP [cytoplasm] + PAS_chr3_0649_M8 [Golgi] | several | - | - | -
PAS chr3 0649 M8 GNG G4 mature LDSV Arf1p Sec3p Sec5p Sec6p Sec8p Sec10p Sec15p Exo70p Exo84p Sec4p Chc1p Clc1p | H2O [cytoplasm] + GTP [cytoplasm] + PAS_chr3_0649_M8_GNG_G4_mature [Golgi] => H+ [cytoplasm] + Phosphate [cytoplasm] + GDP [cytoplasm] + PAS_chr3_0649_folding [cell envelope] | several | - | - | -
THMt2_no_1_fwd_complex_formation | PAS_chr3_0649_folding [cell envelope] => THMt2_no_1_fwd_complex [cytoplasm] | several | - | - | -
Importing PAS_chr3_0651 into n | PAS_chr3_0651_peptide [cytoplasm] => PAS_chr3_0651_peptide [nucleus] | several | - | - | -
export PAS_chr3_0651 subunit from n | PAS_chr3_0651_subunit [nucleus] => PAS_chr3_0651_subunit [cytoplasm] | several | - | - | -
Importing PAS_chr3_0659 into m | PAS_chr3_0659_peptide [cytoplasm] => PAS_chr3_0659_peptide [mitochondrion] | several | - | - | -
export PAS_chr3_0659 subunit from m | PAS_chr3_0659_subunit [mitochondrion] => PAS_chr3_0659_subunit [cytoplasm] | several | - | - | -
PAS_chr3_0674_Post_translation_PSTA_sec_BIP_NEFS_complex | 13 H2O [cytoplasm] + 13 ATP [cytoplasm] + PAS_chr3_0674_translocate_3 [cytoplasm] => 13 H+ [cytoplasm] + 13 Phosphate [cytoplasm] + 13 ADP [cytoplasm] + PAS_chr3_0674 [endoplasmic reticulum] | several | - | - | -
PAS_chr3_0674_Signal peptidase | H2O [cytoplasm] + PAS_chr3_0674_translocate_3 [cytoplasm] => PAS_chr3_0674 [endoplasmic reticulum] + PAS_chr3_0674_sp [endoplasmic reticulum] | several | - | - | -
PAS_chr3_0674_export sp to cytosol | PAS_chr3_0674_sp [endoplasmic reticulum] => PAS_chr3_0674_sp [cytoplasm] | several | - | - | -
PAS_chr3_0674_M9_Survaliancecplx formation of misfoled protein_Yos9p_Hrd1p_Hrd3p | 8 Ubiquitin_for_Transfer [cytoplasm] + PAS_chr3_0674_M9_misf_G5 [endoplasmic reticulum] => 8 Ubiquitin [cytoplasm] + PAS_chr3_0674_M9_misf_G6 [cytoplasm] | several | - | - | -

Subsystem: Transport